One subsystem of Model Exported from COBRA Toolbox (jensenlab/BacterAI), a genome-scale metabolic model of an organism or community that the file does not name: 3 reactions and 3 genes.
The model file names no subsystems; reactions are grouped by the subsystem or pathway that their identifiers have in BiGG, VMH, KEGG or MetaCyc, so a group may be only a fragment of its pathway.

1. L-Glutamate racemase, EC 5.1.1.3
   L-Glutamate <-> D-Glutamate  (cytosol)
   Genes: DK181_RS07695

2. UDP-N-acetylmuramoyl-L-alanine:D-glutamate ligase(ADP-forming), EC 6.3.2.9
   ATP + D-Glutamate + UDP-N-acetylmuramoyl-L-alanine -> ADP + Phosphate + H+ + UDP-N-acetylmuramoyl-L-alanyl-D-glutamate  (cytosol)
   Genes: DK181_RS03180

3. UDP-N-acetylmuramate:L-alanine ligase (ADP-forming), EC 6.3.2.8
   ATP + L-Alanine + UDP-MurNAc -> ADP + Phosphate + H+ + UDP-N-acetylmuramoyl-L-alanine  (cytosol)
   Genes: DK181_RS02905

Subsystem: D-Glutamine and D-glutamate metabolism